pregnenolone biosynthesis in Hyphomicrobium nitrativorans
Subsystem of Hyphomicrobium-nitrativorans (paromita98/RECONSTRUCTION-OF-GENOME-SCALE-METABOLIC-MODEL), a genome-scale metabolic model of Hyphomicrobium nitrativorans. It holds 11 reactions.

1. Cholesterol:oxygen oxidoreductase (side-chain-cleaving), EC 1.14.15.6
   H+ + O2 + NADPH + Cholesterol => H2O + NADP + 20alpha-Hydroxycholesterol  (cytosol)

2. 20alpha-Hydroxycholesterol:oxygen oxidoreductase, EC 1.14.15.6
   H+ + O2 + NADPH + 20alpha-Hydroxycholesterol => H2O + NADP + 20alpha,22beta-Dihydroxycholesterol  (cytosol)

3. 20alpha,22beta-Dihydroxycholesterol,ferredoxin:oxygen oxidoreductase (side-chain-cleaving), EC 1.14.15.6
   2 H+ + O2 + 20alpha,22beta-Dihydroxycholesterol + 2 Reduced adrenodoxin => 2 H2O + Pregnenolone + Isohexanal + 2 Oxidized adrenodoxin  (cytosol)

4. 20alpha-Hydroxycholesterol:oxygen oxidoreductase (side-chain-cleaving), EC 1.14.15.6
   2 H+ + O2 + 20alpha-Hydroxycholesterol + 2 Reduced adrenodoxin => H2O + 20alpha,22beta-Dihydroxycholesterol + 2 Oxidized adrenodoxin  (cytosol)

5. rxn01965, EC 1.14.15.6
   H+ + O2 + NADPH + Cholesterol => H2O + NADP + 22beta-Hydroxycholesterol  (cytosol)

6. 22-beta-hydroxycholesterol 20-alpha-hydroxylation, EC 1.14.15.6
   H+ + O2 + NADPH + 22beta-Hydroxycholesterol => H2O + NADP + 20alpha,22beta-Dihydroxycholesterol  (cytosol)

7. 22beta-Hydroxycholesterol:oxygen oxidoreductase (side-chain-cleaving), EC 1.14.15.6
   2 H+ + O2 + 22beta-Hydroxycholesterol + 2 Reduced adrenodoxin => H2O + 20alpha,22beta-Dihydroxycholesterol + 2 Oxidized adrenodoxin  (cytosol)

8. Cholesterol,reduced-adrenal-ferredoxin:oxygen oxidoreductase, EC 1.14.15.6
   6 H+ + 3 O2 + Cholesterol + 6 Reduced adrenodoxin => 4 H2O + Pregnenolone + Isohexanal + 6 Oxidized adrenodoxin  (cytosol)

9. Cholesterol:oxygen oxidoreductase (side-chain-cleaving), EC 1.14.15.6
   2 H+ + O2 + Cholesterol + 2 Reduced adrenodoxin => H2O + 20alpha-Hydroxycholesterol + 2 Oxidized adrenodoxin  (cytosol)

10. rxn11562, EC 1.14.15.6
   2 H+ + O2 + Cholesterol + 2 Reduced adrenodoxin => H2O + 22beta-Hydroxycholesterol + 2 Oxidized adrenodoxin  (cytosol)

11. 17alpha,20alpha-Dihydroxycholesterol:oxygen oxidoreductase (side-chain-cleaving), EC 1.14.15.6
   4 H+ + 2 O2 + 4 Reduced adrenodoxin + 17alpha,20alpha-Dihydroxycholesterol => 3 H2O + Isohexanal + 4 Oxidized adrenodoxin + 17alpha-Hydroxypregnenolone  (cytosol)